A KEGG organism pathway
Organism: Janibacter indicus (Prokaryotes > Bacteria > Actinomycetota > Janibacter) (part 1 of 3)
Projected from a reference pathway through KEGG orthologs, so not all of it need apply to this organism.

[Reaction sequence 1]
1. Pyruvate <=> (S)-2-Acetolactate. (S)-2-Acetolactate + CO2 <=> 2 Pyruvate (R00226, EC 2.2.1.6). Catalysed by acetolactate synthase I/II/III large subunit: ASJ30_04620; acetolactate synthase I/III small subunit: ASJ30_04625.
2. (S)-2-Acetolactate <=> 3-Hydroxy-3-methyl-2-oxobutanoic acid (R05071, EC 1.1.1.86). Catalysed by ketol-acid reductoisomerase: ASJ30_04630.
3. 3-Hydroxy-3-methyl-2-oxobutanoic acid <=> (R)-2,3-Dihydroxy-3-methylbutanoate. (R)-2,3-Dihydroxy-3-methylbutanoate + NADP+ <=> 3-Hydroxy-3-methyl-2-oxobutanoic acid + NADPH + H+ (R04440, EC 1.1.1.86). Catalysed by ketol-acid reductoisomerase: ASJ30_04630.
  Alternative to steps 2-3: (S)-2-Acetolactate => (R)-2,3-Dihydroxy-3-methylbutanoate. (R)-2,3-Dihydroxy-3-methylbutanoate + NADP+ <=> (S)-2-Acetolactate + NADPH + H+ (R04439, EC 1.1.1.86). Catalysed by ketol-acid reductoisomerase: ASJ30_04630.
4. (R)-2,3-Dihydroxy-3-methylbutanoate <=> 3-Methyl-2-oxobutanoic acid. (R)-2,3-Dihydroxy-3-methylbutanoate <=> 3-Methyl-2-oxobutanoic acid + H2O (R04441, EC 4.2.1.9). Catalysed by dihydroxy-acid dehydratase: ASJ30_04640.
5. 3-Methyl-2-oxobutanoic acid <=> L-Valine. L-Valine + 2-Oxoglutarate <=> 3-Methyl-2-oxobutanoic acid + L-Glutamate (R01214, EC 2.6.1.42). Catalysed by branched-chain amino acid aminotransferase: ASJ30_04650, ASJ30_07075.
6. New starting compound: 2-Oxobutanoate <=> (S)-2-Aceto-2-hydroxybutanoate. Pyruvate + 2-Oxobutanoate <=> (S)-2-Aceto-2-hydroxybutanoate + CO2 (R08648, EC 2.2.1.6). Catalysed by acetolactate synthase I/II/III large subunit: ASJ30_04620; acetolactate synthase I/III small subunit: ASJ30_04625.
7. (S)-2-Aceto-2-hydroxybutanoate <=> (R)-3-Hydroxy-3-methyl-2-oxopentanoate (R05069, EC 1.1.1.86). Catalysed by ketol-acid reductoisomerase: ASJ30_04630.
8. (R)-3-Hydroxy-3-methyl-2-oxopentanoate <=> (R)-2,3-Dihydroxy-3-methylpentanoate. (R)-2,3-Dihydroxy-3-methylpentanoate + NADP+ <=> (R)-3-Hydroxy-3-methyl-2-oxopentanoate + NADPH + H+ (R05068, EC 1.1.1.86). Catalysed by ketol-acid reductoisomerase: ASJ30_04630.
9. (R)-2,3-Dihydroxy-3-methylpentanoate <=> (S)-3-Methyl-2-oxopentanoic acid. (R)-2,3-Dihydroxy-3-methylpentanoate <=> (S)-3-Methyl-2-oxopentanoic acid + H2O (R05070, EC 4.2.1.9). Catalysed by dihydroxy-acid dehydratase: ASJ30_04640.
10. (S)-3-Methyl-2-oxopentanoic acid <=> L-Isoleucine. L-Isoleucine + 2-Oxoglutarate <=> (S)-3-Methyl-2-oxopentanoic acid + L-Glutamate (R02199, EC 2.6.1.42). Catalysed by branched-chain amino acid aminotransferase: ASJ30_04650, ASJ30_07075.

[Reaction sequence 2]
1. 5-Phospho-alpha-D-ribose 1-diphosphate <=> 1-(5-Phospho-D-ribosyl)-ATP. 1-(5-Phospho-D-ribosyl)-ATP + Diphosphate <=> ATP + 5-Phospho-alpha-D-ribose 1-diphosphate (R01071, EC 2.4.2.17). Catalysed by ATP phosphoribosyltransferase: ASJ30_08625.
2. 1-(5-Phospho-D-ribosyl)-ATP <=> Phosphoribosyl-AMP. 1-(5-Phospho-D-ribosyl)-ATP + H2O <=> Phosphoribosyl-AMP + Diphosphate (R04035, EC 3.6.1.31). Catalysed by phosphoribosyl-ATP pyrophosphohydrolase: hisE (ASJ30_08630).
3. Phosphoribosyl-AMP <=> 5-(5-Phospho-D-ribosylaminoformimino)-1-(5-phosphoribosyl)-imidazole-4-carboxamide. Phosphoribosyl-AMP + H2O <=> 5-(5-Phospho-D-ribosylaminoformimino)-1-(5-phosphoribosyl)-imidazole-4-carboxamide (R04037, EC 3.5.4.19). Catalysed by phosphoribosyl-AMP cyclohydrolase: ASJ30_08600.
4. 5-(5-Phospho-D-ribosylaminoformimino)-1-(5-phosphoribosyl)-imidazole-4-carboxamide <=> N-(5'-Phospho-D-1'-ribulosylformimino)-5-amino-1-(5''-phospho-D-ribosyl)-4-imidazolecarboxamide (R04640, EC 5.3.1.16). Catalysed by phosphoribosyl isomerase A: ASJ30_09055.
5. N-(5'-Phospho-D-1'-ribulosylformimino)-5-amino-1-(5''-phospho-D-ribosyl)-4-imidazolecarboxamide <=> D-erythro-1-(Imidazol-4-yl)glycerol 3-phosphate. N-(5'-Phospho-D-1'-ribulosylformimino)-5-amino-1-(5''-phospho-D-ribosyl)-4-imidazolecarboxamide + L-Glutamine <=> D-erythro-1-(Imidazol-4-yl)glycerol 3-phosphate + 1-(5'-Phosphoribosyl)-5-amino-4-imidazolecarboxamide + L-Glutamate (R04558, EC 4.3.2.10). Catalysed by imidazole glycerol-phosphate synthase subunit HisF: ASJ30_08610; imidazole glycerol-phosphate synthase subunit HisH: ASJ30_09060.
6. D-erythro-1-(Imidazol-4-yl)glycerol 3-phosphate <=> 3-(Imidazol-4-yl)-2-oxopropyl phosphate. D-erythro-1-(Imidazol-4-yl)glycerol 3-phosphate <=> 3-(Imidazol-4-yl)-2-oxopropyl phosphate + H2O (R03457, EC 4.2.1.19). Catalysed by imidazoleglycerol-phosphate dehydratase: ASJ30_09070.
7. 3-(Imidazol-4-yl)-2-oxopropyl phosphate <=> L-Histidinol phosphate. L-Histidinol phosphate + 2-Oxoglutarate <=> 3-(Imidazol-4-yl)-2-oxopropyl phosphate + L-Glutamate (R03243, EC 2.6.1.9). Catalysed by histidinol-phosphate aminotransferase: ASJ30_09075, ASJ30_14050.
8. L-Histidinol phosphate <=> L-Histidinol. L-Histidinol phosphate + H2O <=> L-Histidinol + Orthophosphate (R03013, EC 3.1.3.15). Catalysed by histidinol-phosphatase: ASJ30_03865.
9. L-Histidinol <=> L-Histidinal. L-Histidinol + NAD+ <=> L-Histidinal + NADH + H+ (R03012, EC 1.1.1.23). Catalysed by histidinol dehydrogenase: ASJ30_09080.
10. L-Histidinal <=> L-Histidine. L-Histidinal + H2O + NAD+ <=> L-Histidine + NADH + H+ (R01163, EC 1.1.1.23). Catalysed by histidinol dehydrogenase: ASJ30_09080.

[Reaction sequence 3]
1. D-Glyceraldehyde 3-phosphate + Pyruvate <=> 1-Deoxy-D-xylulose 5-phosphate. Pyruvate + D-Glyceraldehyde 3-phosphate <=> 1-Deoxy-D-xylulose 5-phosphate + CO2 (R05636, EC 2.2.1.7). Catalysed by 1-deoxy-D-xylulose-5-phosphate synthase: ASJ30_06880.
2. 1-Deoxy-D-xylulose 5-phosphate <=> 2-C-Methyl-D-erythritol 4-phosphate. 2-C-Methyl-D-erythritol 4-phosphate + NADP+ <=> 1-Deoxy-D-xylulose 5-phosphate + NADPH + H+ (R05688, EC 1.1.1.267). Catalysed by 1-deoxy-D-xylulose-5-phosphate reductoisomerase: ASJ30_05200.
3. 2-C-Methyl-D-erythritol 4-phosphate <=> 4-(Cytidine 5'-diphospho)-2-C-methyl-D-erythritol. 2-C-Methyl-D-erythritol 4-phosphate + CTP <=> 4-(Cytidine 5'-diphospho)-2-C-methyl-D-erythritol + Diphosphate (R05633, EC 2.7.7.60). Catalysed by 2-C-methyl-D-erythritol 4-phosphate cytidylyltransferase: ASJ30_01595.
4. 4-(Cytidine 5'-diphospho)-2-C-methyl-D-erythritol <=> 2-Phospho-4-(cytidine 5'-diphospho)-2-C-methyl-D-erythritol. 4-(Cytidine 5'-diphospho)-2-C-methyl-D-erythritol + ATP <=> 2-Phospho-4-(cytidine 5'-diphospho)-2-C-methyl-D-erythritol + ADP (R05634, EC 2.7.1.148). Catalysed by 4-diphosphocytidyl-2-C-methyl-D-erythritol kinase: ASJ30_12360.
5. 2-Phospho-4-(cytidine 5'-diphospho)-2-C-methyl-D-erythritol <=> 2-C-Methyl-D-erythritol 2,4-cyclodiphosphate. 2-Phospho-4-(cytidine 5'-diphospho)-2-C-methyl-D-erythritol <=> 2-C-Methyl-D-erythritol 2,4-cyclodiphosphate + CMP (R05637, EC 4.6.1.12). Catalysed by 2-C-methyl-D-erythritol 2,4-cyclodiphosphate synthase: ASJ30_01605.
6. 2-C-Methyl-D-erythritol 2,4-cyclodiphosphate <=> 1-Hydroxy-2-methyl-2-butenyl 4-diphosphate. 2-C-Methyl-D-erythritol 2,4-cyclodiphosphate + 2 Reduced ferredoxin <=> 1-Hydroxy-2-methyl-2-butenyl 4-diphosphate + H2O + 2 Oxidized ferredoxin (R08689, EC 1.17.7.1). Catalysed by (E)-4-hydroxy-3-methylbut-2-enyl-diphosphate synthase: ASJ30_05210. Alternatively: 1-Hydroxy-2-methyl-2-butenyl 4-diphosphate + H2O + Oxidized flavodoxin <=> 2-C-Methyl-D-erythritol 2,4-cyclodiphosphate + Reduced flavodoxin (R10859, EC 1.17.7.3). Catalysed by (E)-4-hydroxy-3-methylbut-2-enyl-diphosphate synthase: ASJ30_05210.
7. 1-Hydroxy-2-methyl-2-butenyl 4-diphosphate <=> Isopentenyl diphosphate. 1-Hydroxy-2-methyl-2-butenyl 4-diphosphate + 2 Reduced ferredoxin + 2 H+ <=> Isopentenyl diphosphate + 2 Oxidized ferredoxin + H2O (R05884, EC 1.17.7.4). Catalysed by 4-hydroxy-3-methylbut-2-en-1-yl diphosphate reductase: ASJ30_03090.
8. Isopentenyl diphosphate <=> Dimethylallyl diphosphate (R01123, EC 5.3.3.2). Catalysed by isopentenyl-diphosphate Delta-isomerase: ASJ30_09935.

[Reaction sequence 4]
1. L-Aspartate <=> 4-Phospho-L-aspartate. ATP + L-Aspartate <=> ADP + 4-Phospho-L-aspartate (R00480, EC 2.7.2.4). Catalysed by aspartate kinase: ASJ30_13280.
2. 4-Phospho-L-aspartate <=> L-Aspartate 4-semialdehyde. L-Aspartate 4-semialdehyde + Orthophosphate + NADP+ <=> 4-Phospho-L-aspartate + NADPH + H+ (R02291, EC 1.2.1.11). Catalysed by aspartate-semialdehyde dehydrogenase: ASJ30_09585, ASJ30_13275.
3. L-Aspartate 4-semialdehyde <=> L-Homoserine. L-Homoserine + NAD+ <=> L-Aspartate 4-semialdehyde + NADH + H+ (R01773, EC 1.1.1.3). Catalysed by homoserine dehydrogenase: ASJ30_04165. Alternatively: L-Homoserine + NADP+ <=> L-Aspartate 4-semialdehyde + NADPH + H+ (R01775, EC 1.1.1.3). Catalysed by homoserine dehydrogenase: ASJ30_04165.
4. L-Homoserine <=> O-Phospho-L-homoserine. ATP + L-Homoserine <=> ADP + O-Phospho-L-homoserine (R01771, EC 2.7.1.39). Catalysed by homoserine kinase: ASJ30_04175.
5. O-Phospho-L-homoserine <=> L-Threonine. O-Phospho-L-homoserine + H2O <=> L-Threonine + Orthophosphate (R01466, EC 4.2.3.1). Catalysed by threonine synthase: ASJ30_04170.

[Reaction sequence 5]
1. L-Valine <=> 3-Methyl-2-oxobutanoic acid. Reaction R01214 (ASJ30_04650, ASJ30_07075), as in step 5 of reaction sequence 1.
2. 3-Methyl-2-oxobutanoic acid <=> 2-Dehydropantoate. 5,10-Methylenetetrahydrofolate + 3-Methyl-2-oxobutanoic acid + H2O <=> Tetrahydrofolate + 2-Dehydropantoate (R01226, EC 2.1.2.11). Catalysed by 3-methyl-2-oxobutanoate hydroxymethyltransferase: ASJ30_09100.
3. 2-Dehydropantoate <=> (R)-Pantoate. (R)-Pantoate + NADP+ <=> 2-Dehydropantoate + NADPH + H+ (R02472, EC 1.1.1.169). Catalysed by 2-dehydropantoate 2-reductase: ASJ30_14185.
4. New starting compound: L-Aspartate <=> beta-Alanine. L-Aspartate <=> beta-Alanine + CO2 (R00489, EC 4.1.1.11). Catalysed by aspartate 1-decarboxylase: ASJ30_12770.
5. (R)-Pantoate + beta-Alanine <=> Pantothenate. ATP + (R)-Pantoate + beta-Alanine <=> AMP + Diphosphate + Pantothenate (R02473, EC 6.3.2.1). Catalysed by pantoate--beta-alanine ligase: ASJ30_12775.

[Reaction sequence 6]
1. 3-Methyl-2-oxobutanoic acid + Acetyl-CoA <=> alpha-Isopropylmalate. alpha-Isopropylmalate + CoA <=> Acetyl-CoA + 3-Methyl-2-oxobutanoic acid + H2O (R01213, EC 2.3.3.13). Catalysed by 2-isopropylmalate synthase: ASJ30_04660, ASJ30_09540.
2. alpha-Isopropylmalate <=> (2R,3S)-3-Isopropylmalate. alpha-Isopropylmalate <=> 2-Isopropylmaleate + H2O (R03968, EC 4.2.1.33). Catalysed by 3-isopropylmalate/(R)-2-methylmalate dehydratase large subunit: ASJ30_04775; 3-isopropylmalate/(R)-2-methylmalate dehydratase small subunit: ASJ30_04780. Then: (2R,3S)-3-Isopropylmalate <=> 2-Isopropylmaleate + H2O (R04001, EC 4.2.1.33). Catalysed by 3-isopropylmalate/(R)-2-methylmalate dehydratase large subunit: ASJ30_04775; 3-isopropylmalate/(R)-2-methylmalate dehydratase small subunit: ASJ30_04780.
3. (2R,3S)-3-Isopropylmalate => 4-Methyl-2-oxopentanoate. (2R,3S)-3-Isopropylmalate + NAD+ <=> (2S)-2-Isopropyl-3-oxosuccinate + NADH + H+ (R04426, EC 1.1.1.85). Catalysed by 3-isopropylmalate dehydrogenase: ASJ30_04645. Then: 4-Methyl-2-oxopentanoate + CO2 <=> (2S)-2-Isopropyl-3-oxosuccinate (R01652). Non-enzymatic.

[Reaction sequence 7]
1. Dimethylallyl diphosphate + Isopentenyl diphosphate <=> Geranyl diphosphate. Dimethylallyl diphosphate + Isopentenyl diphosphate <=> Diphosphate + Geranyl diphosphate (R01658, EC 2.5.1.1). Catalysed by geranylgeranyl diphosphate synthase, type I: ASJ30_06730; geranylgeranyl diphosphate synthase, type II: ASJ30_09940.
2. Geranyl diphosphate + Isopentenyl diphosphate <=> trans,trans-Farnesyl diphosphate. Geranyl diphosphate + Isopentenyl diphosphate <=> Diphosphate + trans,trans-Farnesyl diphosphate (R02003, EC 2.5.1.10). Catalysed by geranylgeranyl diphosphate synthase, type I: ASJ30_06730; geranylgeranyl diphosphate synthase, type II: ASJ30_09940.
3. trans,trans-Farnesyl diphosphate + Isopentenyl diphosphate <=> Geranylgeranyl diphosphate. trans,trans-Farnesyl diphosphate + Isopentenyl diphosphate <=> Diphosphate + Geranylgeranyl diphosphate (R02061, EC 2.5.1.29). Catalysed by geranylgeranyl diphosphate synthase, type I: ASJ30_06730; geranylgeranyl diphosphate synthase, type II: ASJ30_09940.

[Reaction sequence 8]
1. L-Serine <=> O-Acetyl-L-serine. L-Serine + Acetyl-CoA <=> O-Acetyl-L-serine + CoA (R00586, EC 2.3.1.30). Catalysed by serine O-acetyltransferase: ASJ30_13865.
2. O-Acetyl-L-serine + Hydrogen sulfide <=> L-Cysteine. O-Acetyl-L-serine + Hydrogen sulfide <=> L-Cysteine + Acetate (R00897, EC 2.5.1.47). Catalysed by cysteine synthase: ASJ30_13870.

[Reaction sequence 9 (genes listed for only part of it)]
1. L-Glutamate <=> L-Glutamyl-tRNA(Glu). tRNA(Glu) + L-Glutamate + ATP <=> L-Glutamyl-tRNA(Glu) + Diphosphate + AMP (R05578, EC 6.1.1.17). Catalysed by glutamyl-tRNA synthetase: ASJ30_04750.
2. L-Glutamyl-tRNA(Glu) <=> (S)-4-Amino-5-oxopentanoate. L-Glutamyl-tRNA(Glu) + NADPH + H+ <=> (S)-4-Amino-5-oxopentanoate + tRNA(Glu) + NADP+ (R04109, EC 1.2.1.70). Catalysed by glutamyl-tRNA reductase: ASJ30_12460.
3. (S)-4-Amino-5-oxopentanoate <=> 5-Aminolevulinate. 5-Aminolevulinate <=> (S)-4-Amino-5-oxopentanoate (R02272, EC 5.4.3.8). Catalysed by glutamate-1-semialdehyde 2,1-aminomutase: ASJ30_12435.
4. 5-Aminolevulinate <=> Porphobilinogen. 2 5-Aminolevulinate <=> Porphobilinogen + 2 H2O (R00036, EC 4.2.1.24). Catalysed by porphobilinogen synthase: ASJ30_12445.
5. Porphobilinogen <=> Hydroxymethylbilane. 4 Porphobilinogen + H2O <=> Hydroxymethylbilane + 4 Ammonia (R00084, EC 2.5.1.61). Catalysed by hydroxymethylbilane synthase: ASJ30_12455.
6. Hydroxymethylbilane <=> Uroporphyrinogen III. Hydroxymethylbilane <=> Uroporphyrinogen III + H2O (R03165, EC 4.2.1.75). Catalysed by uroporphyrinogen-III synthase: ASJ30_10765, ASJ30_10780; uroporphyrinogen III methyltransferase / synthase: ASJ30_12450.
7. Uroporphyrinogen III <=> Coproporphyrinogen III. Uroporphyrinogen III <=> Coproporphyrinogen III + 4 CO2 (R03197, EC 4.1.1.37). Catalysed by uroporphyrinogen decarboxylase: ASJ30_06960.
8. Coproporphyrinogen III <=> Protoporphyrinogen IX. Reaction R03220 or R06895. No gene is listed for this step.
9. Protoporphyrinogen IX <=> Protoporphyrin. Protoporphyrinogen IX + 3 Oxygen <=> Protoporphyrin + 3 Hydrogen peroxide (R03222, EC 1.3.3.4). Catalysed by protoporphyrinogen/coproporphyrinogen III oxidase: ASJ30_06970.
10. Protoporphyrin <=> Heme. Protoporphyrin + Fe2+ <=> Heme + 2 H+ (R00310, EC 4.98.1.1). Catalysed by protoporphyrin/coproporphyrin ferrochelatase: ASJ30_06815.

[Reaction sequence 10 (genes listed for only part of it)]
1. GTP <=> 2,5-Diamino-6-(5-phospho-D-ribosylamino)pyrimidin-4(3H)-one. GTP + 4 H2O <=> Formate + 2,5-Diamino-6-(5-phospho-D-ribosylamino)pyrimidin-4(3H)-one + 2 Orthophosphate (R00425, EC 3.5.4.25). Catalysed by 3,4-dihydroxy 2-butanone 4-phosphate synthase / GTP cyclohydrolase II: ASJ30_11750.
2. 2,5-Diamino-6-(5-phospho-D-ribosylamino)pyrimidin-4(3H)-one <=> 5-Amino-6-(5'-phosphoribosylamino)uracil. 2,5-Diamino-6-(5-phospho-D-ribosylamino)pyrimidin-4(3H)-one + H2O <=> 5-Amino-6-(5'-phosphoribosylamino)uracil + Ammonia (R03459, EC 3.5.4.26). Catalysed by diaminohydroxyphosphoribosylaminopyrimidine deaminase / 5-amino-6-(5-phosphoribosylamino)uracil reductase: ASJ30_11760.
3. 5-Amino-6-(5'-phosphoribosylamino)uracil <=> 5-Amino-6-(5'-phospho-D-ribitylamino)uracil. 5-Amino-6-(5'-phospho-D-ribitylamino)uracil + NADP+ <=> 5-Amino-6-(5'-phosphoribosylamino)uracil + NADPH + H+ (R03458, EC 1.1.1.193). Catalysed by diaminohydroxyphosphoribosylaminopyrimidine deaminase / 5-amino-6-(5-phosphoribosylamino)uracil reductase: ASJ30_11760.
4. 5-Amino-6-(5'-phospho-D-ribitylamino)uracil <=> 5-Amino-6-(1-D-ribitylamino)uracil. Reaction R07280. No gene is listed for this step.
5. New starting compound: D-Ribulose 5-phosphate <=> L-3,4-Dihydroxybutan-2-one 4-phosphate. D-Ribulose 5-phosphate <=> L-3,4-Dihydroxybutan-2-one 4-phosphate + Formate (R07281, EC 4.1.99.12). Catalysed by 3,4-dihydroxy 2-butanone 4-phosphate synthase / GTP cyclohydrolase II: ASJ30_11750.
6. 5-Amino-6-(1-D-ribitylamino)uracil + L-3,4-Dihydroxybutan-2-one 4-phosphate <=> 6,7-Dimethyl-8-(D-ribityl)lumazine. 5-Amino-6-(1-D-ribitylamino)uracil + L-3,4-Dihydroxybutan-2-one 4-phosphate <=> 6,7-Dimethyl-8-(D-ribityl)lumazine + 2 H2O + Orthophosphate (R04457, EC 2.5.1.78). Catalysed by 6,7-dimethyl-8-ribityllumazine synthase: ASJ30_11745.
7. 6,7-Dimethyl-8-(D-ribityl)lumazine <=> Riboflavin. 2 6,7-Dimethyl-8-(D-ribityl)lumazine <=> Riboflavin + 5-Amino-6-(1-D-ribitylamino)uracil (R00066, EC 2.5.1.9). Catalysed by riboflavin synthase: ASJ30_11755.
8. Riboflavin <=> FMN. ATP + Riboflavin <=> ADP + FMN (R00549, EC 2.7.1.26). Catalysed by riboflavin kinase / FMN adenylyltransferase: ASJ30_05470.
9. FMN <=> FAD. ATP + FMN <=> Diphosphate + FAD (R00161, EC 2.7.7.2). Catalysed by riboflavin kinase / FMN adenylyltransferase: ASJ30_05470.

[Reaction sequence 11 (genes listed for only part of it)]
1. L-Aspartate <=> 4-Phospho-L-aspartate. Reaction R00480 (ASJ30_13280), as in step 1 of reaction sequence 4.
2. 4-Phospho-L-aspartate <=> L-Aspartate 4-semialdehyde. Reaction R02291 (ASJ30_09585, ASJ30_13275), as in step 2 of reaction sequence 4.
3. L-Aspartate 4-semialdehyde <=> (2S,4S)-4-Hydroxy-2,3,4,5-tetrahydrodipicolinate. L-Aspartate 4-semialdehyde + Pyruvate <=> (2S,4S)-4-Hydroxy-2,3,4,5-tetrahydrodipicolinate + H2O (R10147, EC 4.3.3.7). Catalysed by 4-hydroxy-tetrahydrodipicolinate synthase: ASJ30_07710, ASJ30_10140.
4. (2S,4S)-4-Hydroxy-2,3,4,5-tetrahydrodipicolinate <=> 2,3,4,5-Tetrahydrodipicolinate. 2,3,4,5-Tetrahydrodipicolinate + NAD+ + H2O <=> (2S,4S)-4-Hydroxy-2,3,4,5-tetrahydrodipicolinate + NADH + H+ (R04198, EC 1.17.1.8). Catalysed by 4-hydroxy-tetrahydrodipicolinate reductase: ASJ30_10185. Alternatively: 2,3,4,5-Tetrahydrodipicolinate + NADP+ + H2O <=> (2S,4S)-4-Hydroxy-2,3,4,5-tetrahydrodipicolinate + NADPH + H+ (R04199, EC 1.17.1.8). Catalysed by 4-hydroxy-tetrahydrodipicolinate reductase: ASJ30_10185.
5. 2,3,4,5-Tetrahydrodipicolinate <=> LL-2,6-Diaminoheptanedioate. Reaction R07613. No gene is listed for this step.
6. LL-2,6-Diaminoheptanedioate <=> meso-2,6-Diaminoheptanedioate (R02735, EC 5.1.1.7). Catalysed by diaminopimelate epimerase: ASJ30_09905.
7. meso-2,6-Diaminoheptanedioate <=> L-Lysine. meso-2,6-Diaminoheptanedioate <=> L-Lysine + CO2 (R00451, EC 4.1.1.20). Catalysed by diaminopimelate decarboxylase: ASJ30_04160.

[Reaction sequence 12 (genes listed for only part of it)]
1. Chorismate <=> Isochorismate (R01717, EC 5.4.4.2). Catalysed by menaquinone-specific isochorismate synthase: ASJ30_02290.
2. Isochorismate <=> 2-Succinyl-5-enolpyruvyl-6-hydroxy-3-cyclohexene-1-carboxylate. Isochorismate + 2-Oxoglutarate <=> 2-Succinyl-5-enolpyruvyl-6-hydroxy-3-cyclohexene-1-carboxylate + CO2 (R08165, EC 2.2.1.9). Catalysed by 2-succinyl-5-enolpyruvyl-6-hydroxy-3-cyclohexene-1-carboxylate synthase: ASJ30_02285.
3. 2-Succinyl-5-enolpyruvyl-6-hydroxy-3-cyclohexene-1-carboxylate <=> (1R,6R)-6-Hydroxy-2-succinylcyclohexa-2,4-diene-1-carboxylate. Reaction R08166. No gene is listed for this step.
4. (1R,6R)-6-Hydroxy-2-succinylcyclohexa-2,4-diene-1-carboxylate <=> 2-Succinylbenzoate. 2-Succinylbenzoate + H2O <=> (1R,6R)-6-Hydroxy-2-succinylcyclohexa-2,4-diene-1-carboxylate (R04031, EC 4.2.1.113). Catalysed by o-succinylbenzoate synthase: ASJ30_02270.
5. 2-Succinylbenzoate <=> 2-Succinylbenzoyl-CoA. ATP + 2-Succinylbenzoate + CoA <=> AMP + Diphosphate + 2-Succinylbenzoyl-CoA (R04030, EC 6.2.1.26). Catalysed by o-succinylbenzoate---CoA ligase: ASJ30_02205.
6. 2-Succinylbenzoyl-CoA <=> 1,4-Dihydroxy-2-naphthoyl-CoA. 2-Succinylbenzoyl-CoA <=> 1,4-Dihydroxy-2-naphthoyl-CoA + H2O (R07263, EC 4.1.3.36). Catalysed by naphthoate synthase: ASJ30_02245.
7. 1,4-Dihydroxy-2-naphthoyl-CoA <=> 1,4-Dihydroxy-2-naphthoate. Reaction R07262. No gene is listed for this step.
8. 1,4-Dihydroxy-2-naphthoate + all-trans-Polyprenyl diphosphate <=> Demethylmenaquinol. all-trans-Polyprenyl diphosphate + 1,4-Dihydroxy-2-naphthoate <=> Demethylmenaquinol + Diphosphate + CO2 (R10757, EC 2.5.1.74). Catalysed by 1,4-dihydroxy-2-naphthoate polyprenyltransferase: ASJ30_02200.
9. Demethylmenaquinol <=> Menaquinol. Demethylmenaquinol + S-Adenosyl-L-methionine <=> Menaquinol + S-Adenosyl-L-homocysteine (R09736, EC 2.1.1.163). Catalysed by demethylmenaquinone methyltransferase / 2-methoxy-6-polyprenyl-1,4-benzoquinol methylase: ASJ30_02295.

[Reaction sequence 13 (genes listed for only part of it)]
1. Phosphoenolpyruvate + D-Erythrose 4-phosphate <=> 2-Dehydro-3-deoxy-D-arabino-heptonate 7-phosphate. Phosphoenolpyruvate + D-Erythrose 4-phosphate + H2O <=> 2-Dehydro-3-deoxy-D-arabino-heptonate 7-phosphate + Orthophosphate (R01826, EC 2.5.1.54). Catalysed by 3-deoxy-7-phosphoheptulonate synthase: ASJ30_06680.
2. 2-Dehydro-3-deoxy-D-arabino-heptonate 7-phosphate <=> 3-Dehydroquinate. 2-Dehydro-3-deoxy-D-arabino-heptonate 7-phosphate <=> 3-Dehydroquinate + Orthophosphate (R03083, EC 4.2.3.4). Catalysed by 3-dehydroquinate synthase: ASJ30_08795.
3. 3-Dehydroquinate <=> 3-Dehydroshikimate. 3-Dehydroquinate <=> 3-Dehydroshikimate + H2O (R03084, EC 4.2.1.10). Catalysed by 3-dehydroquinate dehydratase II: ASJ30_13840.
4. 3-Dehydroshikimate <=> Shikimate. Reaction R02413. No gene is listed for this step.
5. Shikimate <=> Shikimate 3-phosphate. ATP + Shikimate <=> ADP + Shikimate 3-phosphate (R02412, EC 2.7.1.71). Catalysed by shikimate kinase: ASJ30_08800.
6. Shikimate 3-phosphate <=> 5-O-(1-Carboxyvinyl)-3-phosphoshikimate. Phosphoenolpyruvate + Shikimate 3-phosphate <=> Orthophosphate + 5-O-(1-Carboxyvinyl)-3-phosphoshikimate (R03460, EC 2.5.1.19). Catalysed by 3-phosphoshikimate 1-carboxyvinyltransferase: ASJ30_03875.
7. 5-O-(1-Carboxyvinyl)-3-phosphoshikimate <=> Chorismate. 5-O-(1-Carboxyvinyl)-3-phosphoshikimate <=> Chorismate + Orthophosphate (R01714, EC 4.2.3.5). Catalysed by chorismate synthase: ASJ30_08805.

[Reaction sequence 14]
1. Chorismate <=> Anthranilate. Chorismate + Ammonia <=> Anthranilate + Pyruvate + H2O (R00985, EC 4.1.3.27). Catalysed by anthranilate synthase component I: ASJ30_08595. Alternatively: Chorismate + L-Glutamine <=> Anthranilate + Pyruvate + L-Glutamate (R00986, EC 4.1.3.27). Catalysed by anthranilate synthase component I: ASJ30_08595.
2. Anthranilate <=> N-(5-Phospho-D-ribosyl)anthranilate. N-(5-Phospho-D-ribosyl)anthranilate + Diphosphate <=> Anthranilate + 5-Phospho-alpha-D-ribose 1-diphosphate (R01073, EC 2.4.2.18). Catalysed by anthranilate phosphoribosyltransferase: ASJ30_06595.
3. N-(5-Phospho-D-ribosyl)anthranilate <=> 1-(2-Carboxyphenylamino)-1-deoxy-D-ribulose 5-phosphate (R03509, EC 5.3.1.24). Catalysed by phosphoribosyl isomerase A: ASJ30_09055.
4. 1-(2-Carboxyphenylamino)-1-deoxy-D-ribulose 5-phosphate <=> Indoleglycerol phosphate. 1-(2-Carboxyphenylamino)-1-deoxy-D-ribulose 5-phosphate <=> Indoleglycerol phosphate + CO2 + H2O (R03508, EC 4.1.1.48). Catalysed by indole-3-glycerol phosphate synthase: ASJ30_08585.
5. Indoleglycerol phosphate <=> L-Tryptophan. L-Serine + Indoleglycerol phosphate <=> L-Tryptophan + D-Glyceraldehyde 3-phosphate + H2O (R02722, EC 4.2.1.20). Catalysed by tryptophan synthase alpha chain: ASJ30_08575; tryptophan synthase beta chain: ASJ30_08580.

[Reaction sequence 15]
1. Ammonia <=> L-Glutamine. ATP + L-Glutamate + Ammonia <=> ADP + Orthophosphate + L-Glutamine (R00253, EC 6.3.1.2). Catalysed by glutamine synthetase: ASJ30_06340, ASJ30_09090.
2. L-Glutamine <=> Carbamoyl phosphate. 2 ATP + L-Glutamine + HCO3- + H2O <=> 2 ADP + Orthophosphate + L-Glutamate + Carbamoyl phosphate (R00575, EC 6.3.5.5). Catalysed by carbamoyl-phosphate synthase large subunit: carB (ASJ30_08705); carbamoyl-phosphate synthase small subunit: ASJ30_08710.
3. Carbamoyl phosphate <=> L-Citrulline. Carbamoyl phosphate + L-Ornithine <=> Orthophosphate + L-Citrulline (R01398, EC 2.1.3.3). Catalysed by ornithine carbamoyltransferase: ASJ30_08980.

The pathway described above: Biosynthesis of secondary metabolites - Janibacter indicus
KEGG pathway jte01110
Class: Pathway map
